One subsystem of AGORA2 Enterococcus faecalis Merz192, a genome-scale metabolic model of Enterococcus faecalis Merz192, version 2.01: 9 reactions and 10 genes.

- apoprotein + CoA → acyl carrier protein + H+ + adenosine 3,5-bismonophosphate(4-) in the cytosol. acyl-carrier protein synthase (EC 2.7.8.7), encoded by WU5_RS09970.
- 2-Dehydropantoate + H+ + NADPH → NADP+ + (R)-Pantoate in the cytosol. 2-dehydropantoate 2-reductase (EC 1.1.1.169), encoded by 1169248.3.1553.peg or 1169248.3.1554.peg or 1169248.3.2102.peg.
- ATP + (R)-Pantothenate → D-4-Phosphopantothenate + ADP + H+ in the cytosol. Pantothenate Kinase (EC 2.7.1.33), encoded by 1169248.3.171_7.peg.
- D-4-Phosphopantothenate + ATP + L-cysteine → N-((R)-4-Phosphopantothenoyl)-L-cysteine + AMP + H+ + Diphosphate in the cytosol. Phosphopantothenate-Cysteine Ligase (EC 6.3.2.-, 6.3.2.5), encoded by WU5_RS17520.
- N-((R)-4-Phosphopantothenoyl)-L-cysteine + H+ → CO2 + Pantetheine 4-phosphate in the cytosol. Phosphopantothenoylcysteine Decarboxylase (EC 4.1.1.36), encoded by 1169248.3.2255.peg.
- ATP + H+ + Pantetheine 4-phosphate → Dephospho-CoA + Diphosphate in the cytosol. Phosphopantetheine Adenylyltransferase (Ec 2.7.7.3), encoded by 1169248.3.2108_15.peg.
- ATP + Dephospho-CoA → ADP + CoA + H+ in the cytosol. Dephospho Coenzyme A Kinase (EC 2.7.1.24), encoded by 1169248.3.800_12.peg.
- ATP + pantetheine ⇌ ADP + H+ + Pantetheine 4-phosphate in the cytosol. ATP:Pantothenate 4-Phosphotransferase (EC 2.7.1.33), encoded by 1169248.3.171_7.peg.
- D-4-Phosphopantothenate + CTP + L-cysteine → N-((R)-4-Phosphopantothenoyl)-L-cysteine + CMP + H+ + Diphosphate in the cytosol. (R)-4-Phosphopantothenate:L-Cysteine Ligase Ec:6.3.2.5, encoded by 1169248.3.2254.peg.

Subsystem: CoA synthesis